Citrate cycle (TCA cycle) - Streptococcus dysgalactiae subsp. equisimilis AC-2713
KEGG pathway sdc00020
Organism: Streptococcus dysgalactiae subsp. equisimilis AC-2713 (Prokaryotes > Bacteria > Bacilli > Streptococcus)
Genes are placed on KEGG's reference pathway by orthology. The organism may not use every step.
Class: Metabolism > Carbohydrate metabolism

## Pyruvate oxidation, pyruvate => acetyl-CoA (module M00307, complete in this genome)
1. Pyruvate + Thiamin diphosphate => 2-(alpha-Hydroxyethyl)thiamine diphosphate. Pyruvate + Thiamin diphosphate <=> 2-(alpha-Hydroxyethyl)thiamine diphosphate + CO2 (R00014, EC 1.2.4.1). Catalysed by pyruvate dehydrogenase E1 component subunit alpha: acoA (SDSE_1226); pyruvate dehydrogenase E1 component subunit beta: acoB (SDSE_1225).
2. 2-(alpha-Hydroxyethyl)thiamine diphosphate + Enzyme N6-(lipoyl)lysine <=> [Dihydrolipoyllysine-residue acetyltransferase] S-acetyldihydrolipoyllysine + Thiamin diphosphate (R03270, EC 1.2.4.1). Catalysed by pyruvate dehydrogenase E1 component subunit alpha: acoA; pyruvate dehydrogenase E1 component subunit beta: acoB.
3. [Dihydrolipoyllysine-residue acetyltransferase] S-acetyldihydrolipoyllysine <=> Acetyl-CoA + Enzyme N6-(dihydrolipoyl)lysine. Acetyl-CoA + Enzyme N6-(dihydrolipoyl)lysine <=> CoA + [Dihydrolipoyllysine-residue acetyltransferase] S-acetyldihydrolipoyllysine (R02569, EC 2.3.1.12). Catalysed by pyruvate dehydrogenase E2 component (dihydrolipoyllysine-residue acetyltransferase): acoC (SDSE_1224).
- Alternative to steps 1-3: Pyruvate => Acetyl-CoA. Pyruvate + CoA + NAD+ <=> Acetyl-CoA + CO2 + NADH + H+ (R00209, EC 1.2.1.104). Catalysed by pyruvate dehydrogenase E1 component subunit alpha: acoA; pyruvate dehydrogenase E1 component subunit beta: acoB; dihydrolipoyl dehydrogenase: lpdA (SDSE_1222); pyruvate dehydrogenase E2 component (dihydrolipoyllysine-residue acetyltransferase): acoC.
4. Enzyme N6-(dihydrolipoyl)lysine <=> Enzyme N6-(lipoyl)lysine. Enzyme N6-(dihydrolipoyl)lysine + NAD+ <=> Enzyme N6-(lipoyl)lysine + NADH + H+ (R07618, EC 1.8.1.4). Catalysed by dihydrolipoyl dehydrogenase: lpdA.

## Modules complete in this genome
- Pyruvate oxidation, pyruvate => acetyl-CoA (M00307)
